Arginine and proline metabolism in Tannerella forsythia 92A2
Subsystem of EMBL GEMs Tannerella forsythia 92A2, a genome-scale metabolic model of Tannerella forsythia 92A2. It holds 15 reactions and 10 genes.
The model file names no subsystems; reactions are grouped by the subsystem or pathway that their identifiers have in BiGG, VMH, KEGG or MetaCyc, so a group may be only a fragment of its pathway.

1. Acetylornithine deacetylase, EC 3.5.1.16
   N2-Acetyl-L-ornithine + H2O → Acetate + Ornithine  (cytosol)
   Genes: BFO_RS07120 [WP_014224978_1]

2. Ornithine carbamoyltransferase, EC 2.1.3.3
   Carbamoyl phosphate + Ornithine ⇌ L-Citrulline + H+ + Phosphate  (cytosol)
   Genes: BFO_RS11520 [WP_014225921_1]

3. Argininosuccinate synthase, EC 6.3.4.5
   L-Aspartate + ATP + L-Citrulline → AMP + N(omega)-(L-Arginino)succinate + H+ + Diphosphate  (cytosol)
   Genes: argH [WP_014223929_1] or BFO_RS07905 [WP_014225150_1]

4. Argininosuccinate lyase, EC 4.3.2.1
   N(omega)-(L-Arginino)succinate ⇌ L-Arginine + Fumarate  (cytosol)
   Genes: argH [WP_014223929_1]

5. Arginine decarboxylase, EC 4.1.1.19
   L-Arginine + H+ → Agmatine + CO2  (cytosol)

6. Ornithine transaminase, EC 2.6.1.13
   2-Oxoglutarate + Ornithine → L-Glutamate + L-Glutamate 5-semialdehyde  (cytosol)
   Genes: BFO_RS07895 [WP_014225148_1]

7. L-glutamate 5-semialdehyde dehydratase (spontaneous)
   L-Glutamate 5-semialdehyde → 1-Pyrroline-5-carboxylate + H+ + H2O  (cytosol)
   Genes: none (spontaneous)

8. 1-pyrroline-5-carboxylate dehydrogenase, EC 1.5.1.12
   1-Pyrroline-5-carboxylate + 2 H2O + NAD+ → L-Glutamate + H+ + NADH  (cytosol)
   Genes: pruA [WP_014224723_1]

9. N-acetylglutamate synthase, EC 2.3.1.1
   Acetyl-CoA + L-Glutamate → N-Acetyl-L-glutamate + CoA + H+  (cytosol)

10. Acetylglutamate kinase, EC 2.7.2.8
   N-Acetyl-L-glutamate + ATP → N-Acetyl-L-glutamyl 5-phosphate + ADP  (cytosol)
   Genes: argB [WP_014225944_1]

11. N-acetyl-g-glutamyl-phosphate reductase, EC 1.2.1.38
   N-Acetyl-L-glutamate 5-semialdehyde + NADP+ + Phosphate ⇌ N-Acetyl-L-glutamyl 5-phosphate + H+ + NADPH  (cytosol)
   Genes: argC [WP_014225149_1]

12. Acetylornithine transaminase, EC 2.6.1.11
   N2-Acetyl-L-ornithine + 2-Oxoglutarate ⇌ N-Acetyl-L-glutamate 5-semialdehyde + L-Glutamate  (cytosol)
   Genes: BFO_RS07895 [WP_014225148_1]

13. Aminopeptidase (pro-gly)
   H2O + L-Prolinylglycine → Glycine + L-Proline  (cytosol)
   Genes: BFO_RS04540 [WP_041590675_1]

14. Carbamoyl-phosphate synthase (glutamine-hydrolysing), EC 6.3.5.5
   2 ATP + L-Glutamine + H2O + Bicarbonate → 2 ADP + Carbamoyl phosphate + L-Glutamate + 2 H+ + Phosphate  (cytosol)
   Genes: carB [WP_014225425_1]

15. Gamma-hydroxybutyrate dehydrogenase (NADH), EC 1.1.1.61
   H+ + NADH + Succinic semialdehyde ⇌ Gamma-hydroxybutyrate + NAD+  (cytosol)

Genes: argB, BFO_RS07120, BFO_RS07895, argC, BFO_RS04540, argH, BFO_RS07905, carB, BFO_RS11520, pruA